Pathway: Metabolic pathways - Desulfomarina profundi (part 2 of 6)
KEGG pathway dbk01100
Organism: Desulfomarina profundi (Prokaryotes > Bacteria > Thermodesulfobacteriota > Desulfomarina)
Genes are placed on KEGG's reference pathway by orthology. The organism may not use every step.
Only part of this genome's gene assignments is listed here.

Und-P-alpha-L-Ara4N biosynthesis, UDP-Glc => UDP-L-Ara4FN => Und-P-alpha-L-Ara4N (module M00761, complete in this genome):
(5) UDP-L-Ara4FN <=> Undecaprenyl phosphate alpha-L-Ara4FN. UDP-L-Ara4FN + di-trans,poly-cis-Undecaprenyl phosphate <=> Undecaprenyl phosphate alpha-L-Ara4FN + UDP (R07661, EC 2.4.2.53). Catalysed by undecaprenyl-phosphate 4-deoxy-4-formamido-L-arabinose transferase: arnC (DGMP_23960).
(6) Undecaprenyl phosphate alpha-L-Ara4FN <=> Undecaprenyl phosphate alpha-L-Ara4N. Undecaprenyl phosphate alpha-L-Ara4FN + H2O <=> Undecaprenyl phosphate alpha-L-Ara4N + Formate (R07662, EC 3.5.1.-). Catalysed by undecaprenyl phosphate-alpha-L-ara4FN deformylase: arnD (DGMP_23980).

Menaquinone biosynthesis, futalosine pathway (module M00930, complete in this genome):
(1) Chorismate <=> 3-[(1-Carboxyvinyl)oxy]benzoate. Chorismate <=> 3-[(1-Carboxyvinyl)oxy]benzoate + H2O (R10666, EC 4.2.1.151). Catalysed by chorismate dehydratase: mqnA (DGMP_16150).
(2) 3-[(1-Carboxyvinyl)oxy]benzoate <=> 6-Amino-6-deoxyfutalosine. S-Adenosyl-L-methionine + 3-[(1-Carboxyvinyl)oxy]benzoate + H2O <=> 6-Amino-6-deoxyfutalosine + L-Methionine + HCO3- (R10667, EC 2.5.1.120). Catalysed by aminodeoxyfutalosine synthase: mqnE (DGMP_16180).
(3) 6-Amino-6-deoxyfutalosine <=> Futalosine. 6-Amino-6-deoxyfutalosine + H2O <=> Futalosine + Ammonia (R10695, EC 3.5.4.40). Catalysed by aminodeoxyfutalosine deaminase: DGMP_16160.
(4) Futalosine <=> Dehypoxanthine futalosine. Futalosine + H2O <=> Dehypoxanthine futalosine + Hypoxanthine (R08587, EC 3.2.2.26). Catalysed by futalosine hydrolase: mqnB (DGMP_06000).
(5) Dehypoxanthine futalosine <=> Cyclic dehypoxanthine futalosine. Dehypoxanthine futalosine + S-Adenosyl-L-methionine <=> Cyclic dehypoxanthine futalosine + 5'-Deoxyadenosine + L-Methionine (R08588, EC 1.21.98.1). Catalysed by cyclic dehypoxanthinyl futalosine synthase: mqnC (DGMP_16170).
(6) Cyclic dehypoxanthine futalosine <=> 1,4-Dihydroxy-6-naphthoate. Cyclic dehypoxanthine futalosine <=> 1,4-Dihydroxy-6-naphthoate + Glycerone (R08589, EC 4.1.99.29). Catalysed by 5,8-dihydroxy-2-naphthoate synthase: mqnD (DGMP_06010).

Ornithine biosynthesis, glutamate => ornithine (module M00028, complete in this genome):
(1) L-Glutamate <=> N-Acetyl-L-glutamate. Acetyl-CoA + L-Glutamate <=> CoA + N-Acetyl-L-glutamate (R00259, EC 2.3.1.1). Catalysed by glutamate N-acetyltransferase / amino-acid N-acetyltransferase: argJ (DGMP_08600); amino-acid N-acetyltransferase: argA (DGMP_32040).
(2) N-Acetyl-L-glutamate <=> N-Acetyl-L-glutamate 5-phosphate. ATP + N-Acetyl-L-glutamate <=> ADP + N-Acetyl-L-glutamate 5-phosphate (R02649, EC 2.7.2.8). Catalysed by acetylglutamate kinase: argB (DGMP_35710).
(3) N-Acetyl-L-glutamate 5-phosphate <=> N-Acetyl-L-glutamate 5-semialdehyde. N-Acetyl-L-glutamate 5-semialdehyde + Orthophosphate + NADP+ <=> N-Acetyl-L-glutamate 5-phosphate + NADPH + H+ (R03443, EC 1.2.1.38). Catalysed by N-acetyl-gamma-glutamyl-phosphate reductase: argC (DGMP_18360).
(4) N-Acetyl-L-glutamate 5-semialdehyde <=> N-Acetylornithine. N-Acetylornithine + 2-Oxoglutarate <=> N-Acetyl-L-glutamate 5-semialdehyde + L-Glutamate (R02283, EC 2.6.1.11). Catalysed by acetylornithine/N-succinyldiaminopimelate aminotransferase: argD_2 (DGMP_35720).
(5) N-Acetylornithine <=> L-Ornithine. N-Acetylornithine + L-Glutamate <=> L-Ornithine + N-Acetyl-L-glutamate (R02282, EC 2.3.1.35). Catalysed by glutamate N-acetyltransferase / amino-acid N-acetyltransferase: argJ.

Guanine ribonucleotide biosynthesis, IMP => GDP,GTP (module M00050, complete in this genome):
(1) IMP <=> Xanthosine 5'-phosphate. IMP + NAD+ + H2O <=> Xanthosine 5'-phosphate + NADH + H+ (R01130, EC 1.1.1.205). Catalysed by IMP dehydrogenase: guaB (DGMP_28930).
(2) Xanthosine 5'-phosphate <=> GMP. ATP + Xanthosine 5'-phosphate + Ammonia <=> AMP + Diphosphate + GMP (R01230, EC 6.3.5.2). Catalysed by GMP synthase (glutamine-hydrolysing): guaA (DGMP_28910). Alternatively: ATP + Xanthosine 5'-phosphate + L-Glutamine + H2O <=> AMP + Diphosphate + GMP + L-Glutamate (R01231, EC 6.3.5.2). Catalysed by GMP synthase (glutamine-hydrolysing): guaA.
(3) GMP <=> GDP. ATP + GMP <=> ADP + GDP (R00332, EC 2.7.4.8). Catalysed by guanylate kinase: gmk (DGMP_05770).
(4) GDP <=> GTP. ATP + GDP <=> ADP + GTP (R00330, EC 2.7.4.6). Catalysed by nucleoside-diphosphate kinase: ndk (DGMP_15190).

Pyrimidine ribonucleotide biosynthesis, UMP => UDP/UTP,CDP/CTP (module M00052, complete in this genome):
(1) UMP <=> UDP. ATP + UMP <=> ADP + UDP (R00158, EC 2.7.4.22). Catalysed by uridylate kinase: pyrH (DGMP_04990).
(2) UDP <=> UTP. ATP + UDP <=> ADP + UTP (R00156, EC 2.7.4.6). Catalysed by nucleoside-diphosphate kinase: ndk.
(3) UTP <=> CTP. ATP + UTP + Ammonia <=> ADP + Orthophosphate + CTP (R00571, EC 6.3.4.2). Catalysed by CTP synthase: pyrG (DGMP_33790). Alternatively: ATP + UTP + L-Glutamine + H2O <=> ADP + Orthophosphate + CTP + L-Glutamate (R00573, EC 6.3.4.2). Catalysed by CTP synthase: pyrG.
(4) CTP <=> CDP. ATP + CDP <=> ADP + CTP (R00570, EC 2.7.4.6). Catalysed by nucleoside-diphosphate kinase: ndk.

NAD biosynthesis, aspartate => quinolinate => NAD (module M00115, complete in this genome):
(1) L-Aspartate <=> Iminoaspartate. L-Aspartate + Oxygen <=> Iminoaspartate + Hydrogen peroxide (R00481, EC 1.4.3.16). Catalysed by L-aspartate oxidase: nadB (DGMP_34270).
(2) Iminoaspartate <=> Quinolinate. Quinolinate + 2 H2O + Orthophosphate <=> Iminoaspartate + Glycerone phosphate (R04292, EC 2.5.1.72). Catalysed by quinolinate synthase: nadA (DGMP_16270).
(3) Quinolinate <=> Nicotinate D-ribonucleotide. Nicotinate D-ribonucleotide + Diphosphate + CO2 <=> Quinolinate + 5-Phospho-alpha-D-ribose 1-diphosphate (R03348, EC 2.4.2.19). Catalysed by nicotinate-nucleotide pyrophosphorylase (carboxylating): nadC (DGMP_21440).
(4) Nicotinate D-ribonucleotide <=> Deamino-NAD+. ATP + Nicotinate D-ribonucleotide <=> Diphosphate + Deamino-NAD+ (R03005, EC 2.7.7.18). Catalysed by nicotinate-nucleotide adenylyltransferase: nadD (DGMP_15480).
(5) Deamino-NAD+ <=> NAD+. ATP + Deamino-NAD+ + L-Glutamine + H2O <=> AMP + Diphosphate + NAD+ + L-Glutamate (R00257, EC 6.3.5.1). Catalysed by NAD+ synthase (glutamine-hydrolysing): nadE (DGMP_12000).

Coenzyme A biosynthesis, pantothenate => CoA (module M00120, complete in this genome):
(1) Pantothenate <=> D-4'-Phosphopantothenate. ATP + Pantothenate <=> ADP + D-4'-Phosphopantothenate (R03018, EC 2.7.1.33). Catalysed by type III pantothenate kinase: coaX (DGMP_14870).
(2) D-4'-Phosphopantothenate <=> (R)-4'-Phosphopantothenoyl-L-cysteine. CTP + D-4'-Phosphopantothenate + L-Cysteine <=> CMP + Diphosphate + (R)-4'-Phosphopantothenoyl-L-cysteine (R04231, EC 6.3.2.5). Catalysed by phosphopantothenoylcysteine decarboxylase / phosphopantothenate---cysteine ligase: coaBC (DGMP_16310).
(3) (R)-4'-Phosphopantothenoyl-L-cysteine <=> Pantetheine 4'-phosphate. (R)-4'-Phosphopantothenoyl-L-cysteine <=> Pantetheine 4'-phosphate + CO2 (R03269, EC 4.1.1.36). Catalysed by phosphopantothenoylcysteine decarboxylase / phosphopantothenate---cysteine ligase: coaBC.
(4) Pantetheine 4'-phosphate <=> Dephospho-CoA. ATP + Pantetheine 4'-phosphate <=> Diphosphate + Dephospho-CoA (R03035, EC 2.7.7.3). Catalysed by pantetheine-phosphate adenylyltransferase: coaD (DGMP_11280).
(5) Dephospho-CoA <=> CoA. ATP + Dephospho-CoA <=> ADP + CoA (R00130, EC 2.7.1.24). Catalysed by dephospho-CoA kinase: coaE (DGMP_08860).

Biotin biosynthesis, pimeloyl-ACP/CoA => biotin (module M00123, complete in this genome):
(1) Pimeloyl-[acyl-carrier protein] <=> 8-Amino-7-oxononanoate. Pimeloyl-[acyl-carrier protein] + L-Alanine <=> 8-Amino-7-oxononanoate + Acyl-carrier protein + CO2 (R10124, EC 2.3.1.47). Catalysed by 8-amino-7-oxononanoate synthase: bioF (DGMP_16420).
(2) New starting compound: Pimeloyl-CoA <=> 8-Amino-7-oxononanoate. Pimeloyl-CoA + L-Alanine <=> 8-Amino-7-oxononanoate + CoA + CO2 (R03210, EC 2.3.1.47). Catalysed by 8-amino-7-oxononanoate synthase: bioF.
(3) 8-Amino-7-oxononanoate <=> 7,8-Diaminononanoate. S-Adenosyl-L-methionine + 8-Amino-7-oxononanoate <=> S-Adenosyl-4-methylthio-2-oxobutanoate + 7,8-Diaminononanoate (R03231, EC 2.6.1.62). Catalysed by adenosylmethionine---8-amino-7-oxononanoate aminotransferase: bioA (DGMP_16440).
(4) 7,8-Diaminononanoate <=> Dethiobiotin. ATP + 7,8-Diaminononanoate + CO2 <=> ADP + Orthophosphate + Dethiobiotin (R03182, EC 6.3.3.3). Catalysed by dethiobiotin synthetase: bioD (DGMP_16390).
(5) Dethiobiotin <=> Biotin. Dethiobiotin + Sulfur donor + 2 S-Adenosyl-L-methionine + 2 e- + 2 H+ <=> Biotin + 2 L-Methionine + 2 5'-Deoxyadenosine (R01078, EC 2.8.1.6). Catalysed by biotin synthase: bioB (DGMP_16450).

Adenine ribonucleotide biosynthesis, IMP => ADP,ATP (module M00049, complete in this genome):
(1) IMP <=> N6-(1,2-Dicarboxyethyl)-AMP. GTP + IMP + L-Aspartate <=> GDP + Orthophosphate + N6-(1,2-Dicarboxyethyl)-AMP (R01135, EC 6.3.4.4). Catalysed by adenylosuccinate synthase: purA (DGMP_16750).
(2) N6-(1,2-Dicarboxyethyl)-AMP <=> AMP. N6-(1,2-Dicarboxyethyl)-AMP <=> Fumarate + AMP (R01083, EC 4.3.2.2). Catalysed by adenylosuccinate lyase: DGMP_14810.
(3) AMP <=> ADP. ATP + AMP <=> 2 ADP (R00127, EC 2.7.4.3). Catalysed by adenylate kinase: adk (DGMP_28270).
(4) ADP <=> ATP. ATP + NDP <=> ADP + Nucleoside triphosphate (R00331, EC 2.7.4.6). Catalysed by nucleoside-diphosphate kinase: ndk.

CMP-KDO biosynthesis, ribulose-5P => CMP-KDO (module M00063, complete in this genome):
(1) D-Ribulose 5-phosphate <=> D-Arabinose 5-phosphate. D-Arabinose 5-phosphate <=> D-Ribulose 5-phosphate (R01530, EC 5.3.1.13). Catalysed by arabinose-5-phosphate isomerase: DGMP_00470.
(2) D-Arabinose 5-phosphate <=> 3-Deoxy-D-manno-octulosonate 8-phosphate. 3-Deoxy-D-manno-octulosonate 8-phosphate + Orthophosphate <=> Phosphoenolpyruvate + D-Arabinose 5-phosphate + H2O (R03254, EC 2.5.1.55). Catalysed by 2-dehydro-3-deoxyphosphooctonate aldolase (KDO 8-P synthase): kdsA (DGMP_33800).
(3) 3-Deoxy-D-manno-octulosonate 8-phosphate <=> 3-Deoxy-D-manno-octulosonate. 3-Deoxy-D-manno-octulosonate 8-phosphate + H2O <=> 3-Deoxy-D-manno-octulosonate + Orthophosphate (R03350, EC 3.1.3.45). Catalysed by 3-deoxy-D-manno-octulosonate 8-phosphate phosphatase (KDO 8-P phosphatase): kdsC (DGMP_33810).
(4) 3-Deoxy-D-manno-octulosonate <=> CMP-3-deoxy-D-manno-octulosonate. CTP + 3-Deoxy-D-manno-octulosonate <=> Diphosphate + CMP-3-deoxy-D-manno-octulosonate (R03351, EC 2.7.7.38). Catalysed by 3-deoxy-manno-octulosonate cytidylyltransferase (CMP-KDO synthetase): kdsB (DGMP_15820).

Histidine degradation, histidine => N-formiminoglutamate => glutamate (module M00045, complete in this genome):
(1) L-Histidine <=> Urocanate. L-Histidine <=> Urocanate + Ammonia (R01168, EC 4.3.1.3). Catalysed by histidine ammonia-lyase: hutH (DGMP_20040).
(2) Urocanate <=> 4-Imidazolone-5-propanoate. 4-Imidazolone-5-propanoate <=> Urocanate + H2O (R02914, EC 4.2.1.49). Catalysed by urocanate hydratase: DGMP_20060.
(3) 4-Imidazolone-5-propanoate <=> N-Formimino-L-glutamate. 4-Imidazolone-5-propanoate + H2O <=> N-Formimino-L-glutamate (R02288, EC 3.5.2.7). Catalysed by imidazolonepropionase: hutI (DGMP_20070).
(4) N-Formimino-L-glutamate <=> N-Formyl-L-glutamate. Reaction R02286.
(5) N-Formyl-L-glutamate <=> L-Glutamate. Reaction R00525.
  Alternative to steps 4-5: N-Formimino-L-glutamate <=> L-Glutamate. 5-Formiminotetrahydrofolate + L-Glutamate <=> Tetrahydrofolate + N-Formimino-L-glutamate (R02287, EC 2.1.2.5). Catalysed by glutamate formiminotransferase / 5-formyltetrahydrofolate cyclo-ligase: DGMP_20080.

Glycine cleavage system (module M00621, complete in this genome):
(1) Glycine + Lipoylprotein <=> [Protein]-S8-aminomethyldihydrolipoyllysine + CO2 (R03425, EC 1.4.4.2). Catalysed by glycine cleavage system P protein (glycine dehydrogenase) subunit 1: DGMP_21810, gcvPA (DGMP_39610); glycine cleavage system P protein (glycine dehydrogenase) subunit 2: DGMP_21800, DGMP_39630.
(2) [Protein]-S8-aminomethyldihydrolipoyllysine + Tetrahydrofolate <=> Dihydrolipoylprotein + 5,10-Methylenetetrahydrofolate + Ammonia (R04125, EC 2.1.2.10). Catalysed by glycine cleavage system T protein (aminomethyltransferase): gcvT (DGMP_39590).
(3) Dihydrolipoylprotein <=> Lipoylprotein. Dihydrolipoylprotein + NAD+ <=> Lipoylprotein + NADH + H+ (R03815, EC 1.8.1.4). Catalysed by dihydrolipoyl dehydrogenase: lpdA_1, lpdA_2.
(4) From the substrate of step 2: Glycine + Tetrahydrofolate <=> Ammonia + 5,10-Methylenetetrahydrofolate. Glycine + Tetrahydrofolate + NAD+ <=> 5,10-Methylenetetrahydrofolate + Ammonia + CO2 + NADH + H+ (R01221, EC 1.4.1.27). Catalysed by glycine cleavage system P protein (glycine dehydrogenase) subunit 1: DGMP_21810, gcvPA; glycine cleavage system P protein (glycine dehydrogenase) subunit 2: DGMP_21800, DGMP_39630; dihydrolipoyl dehydrogenase: lpdA_1, lpdA_2; glycine cleavage system T protein (aminomethyltransferase): gcvT; glycine cleavage system H protein: gcvH (DGMP_39600).

Leucine biosynthesis, 2-oxoisovalerate => 2-oxoisocaproate (module M00432, complete in this genome):
(1) 3-Methyl-2-oxobutanoic acid + Acetyl-CoA <=> alpha-Isopropylmalate. alpha-Isopropylmalate + CoA <=> Acetyl-CoA + 3-Methyl-2-oxobutanoic acid + H2O (R01213, EC 2.3.3.13). Catalysed by 2-isopropylmalate synthase: DGMP_11330, cimA (DGMP_30440).
(2) alpha-Isopropylmalate => (2R,3S)-3-Isopropylmalate. alpha-Isopropylmalate <=> 2-Isopropylmaleate + H2O (R03968, EC 4.2.1.33). Catalysed by 3-isopropylmalate/(R)-2-methylmalate dehydratase large subunit: leuC (DGMP_15350); 3-isopropylmalate/(R)-2-methylmalate dehydratase small subunit: leuD (DGMP_15360). Then: (2R,3S)-3-Isopropylmalate <=> 2-Isopropylmaleate + H2O (R04001, EC 4.2.1.33). Catalysed by 3-isopropylmalate/(R)-2-methylmalate dehydratase large subunit: leuC; 3-isopropylmalate/(R)-2-methylmalate dehydratase small subunit: leuD.
(3) (2R,3S)-3-Isopropylmalate <=> 4-Methyl-2-oxopentanoate. (2R,3S)-3-Isopropylmalate + NAD+ <=> (2S)-2-Isopropyl-3-oxosuccinate + NADH + H+ (R04426, EC 1.1.1.85). Catalysed by 3-isopropylmalate dehydrogenase: leuB (DGMP_25720). Then: 4-Methyl-2-oxopentanoate + CO2 <=> (2S)-2-Isopropyl-3-oxosuccinate (R01652). Non-enzymatic.

Pyruvate oxidation, pyruvate => acetyl-CoA (module M00307, complete in this genome):
(1) Pyruvate + Thiamin diphosphate => 2-(alpha-Hydroxyethyl)thiamine diphosphate. Pyruvate + Thiamin diphosphate <=> 2-(alpha-Hydroxyethyl)thiamine diphosphate + CO2 (R00014, EC 1.2.4.1, 2.2.1.6). Catalysed by pyruvate dehydrogenase E1 component subunit alpha: DGMP_30400; pyruvate dehydrogenase E1 component subunit beta: DGMP_30410; acetolactate synthase I/II/III large subunit: ilvB, ilvB-1; acetolactate synthase I/III small subunit: ilvN_1, ilvN_2.
(2) 2-(alpha-Hydroxyethyl)thiamine diphosphate + Enzyme N6-(lipoyl)lysine <=> [Dihydrolipoyllysine-residue acetyltransferase] S-acetyldihydrolipoyllysine + Thiamin diphosphate (R03270, EC 1.2.4.1). Catalysed by pyruvate dehydrogenase E1 component subunit alpha: DGMP_30400; pyruvate dehydrogenase E1 component subunit beta: DGMP_30410.
(3) [Dihydrolipoyllysine-residue acetyltransferase] S-acetyldihydrolipoyllysine => Acetyl-CoA + Enzyme N6-(dihydrolipoyl)lysine. Acetyl-CoA + Enzyme N6-(dihydrolipoyl)lysine <=> CoA + [Dihydrolipoyllysine-residue acetyltransferase] S-acetyldihydrolipoyllysine (R02569, EC 2.3.1.12). Catalysed by pyruvate dehydrogenase E2 component (dihydrolipoyllysine-residue acetyltransferase): DGMP_30420.
  Alternative to steps 1-3: Pyruvate <=> Acetyl-CoA. Pyruvate + CoA + NAD+ <=> Acetyl-CoA + CO2 + NADH + H+ (R00209, EC 1.2.1.104). Catalysed by pyruvate dehydrogenase E1 component subunit alpha: DGMP_30400; pyruvate dehydrogenase E1 component subunit beta: DGMP_30410; dihydrolipoyl dehydrogenase: lpdA_1, lpdA_2; pyruvate dehydrogenase E2 component (dihydrolipoyllysine-residue acetyltransferase): DGMP_30420. Alternatively: 2 Reduced ferredoxin + Acetyl-CoA + CO2 + 2 H+ <=> 2 Oxidized ferredoxin + Pyruvate + CoA (R01196, EC 1.2.7.1, 1.2.7.11). Catalysed by pyruvate ferredoxin oxidoreductase alpha subunit: porA_1 (DGMP_04070), porA_2 (DGMP_23550); pyruvate ferredoxin oxidoreductase beta subunit: DGMP_04080, DGMP_23560; pyruvate ferredoxin oxidoreductase delta subunit: DGMP_23540; pyruvate ferredoxin oxidoreductase gamma subunit: DGMP_04050; 2-oxoglutarate/2-oxoacid ferredoxin oxidoreductase subunit alpha: DGMP_09630, DGMP_29040, DGMP_34380; 2-oxoglutarate/2-oxoacid ferredoxin oxidoreductase subunit beta: DGMP_09640, DGMP_29050, korB; 2-oxoisovalerate/pyruvate ferredoxin oxidoreductase gamma subunit: DGMP_23530; pyruvate-ferredoxin/flavodoxin oxidoreductase: por (DGMP_07220). Alternatively: Pyruvate + CoA + Oxidized flavodoxin <=> Acetyl-CoA + CO2 + Reduced flavodoxin (R10866, EC 1.2.8.1). Catalysed by pyruvate-ferredoxin/flavodoxin oxidoreductase: por.
(4) Enzyme N6-(dihydrolipoyl)lysine <=> Enzyme N6-(lipoyl)lysine. Reaction R07618 (lpdA_1, lpdA_2), as in step 6 of module M00009.

dTDP-L-Rha biosynthesis, Glc-1P => dTDP-L-Rha (module M00793, complete in this genome):
(1) D-Glucose 1-phosphate <=> dTDP-glucose. dTTP + D-Glucose 1-phosphate <=> Diphosphate + dTDP-glucose (R02328, EC 2.7.7.24). Catalysed by glucose-1-phosphate thymidylyltransferase: rfbA (DGMP_01440).
(2) dTDP-glucose <=> dTDP-4-oxo-6-deoxy-D-glucose. dTDP-glucose <=> dTDP-4-oxo-6-deoxy-D-glucose + H2O (R06513, EC 4.2.1.46). Catalysed by dTDP-glucose 4,6-dehydratase: rmlB (DGMP_10370).
(3) dTDP-4-oxo-6-deoxy-D-glucose <=> dTDP-4-dehydro-beta-L-rhamnose (R06514, EC 5.1.3.13). Catalysed by dTDP-4-dehydrorhamnose 3,5-epimerase: rmlC (DGMP_10380), rfbC-2 (DGMP_12520).
(4) dTDP-4-dehydro-beta-L-rhamnose <=> dTDP-L-rhamnose. dTDP-L-rhamnose + NADP+ <=> dTDP-4-dehydro-beta-L-rhamnose + NADPH + H+ (R02777, EC 1.1.1.133). Catalysed by dTDP-4-dehydrorhamnose reductase: DGMP_01430.

Glycogen biosynthesis, glucose-1P => glycogen/starch (module M00854, complete in this genome):
(1) D-Glucose 1-phosphate <=> UDP-glucose. UTP + D-Glucose 1-phosphate <=> Diphosphate + UDP-glucose (R00289, EC 2.7.7.9). Catalysed by UTP--glucose-1-phosphate uridylyltransferase: gtaB1 (DGMP_15750).
(2) UDP-glucose <=> Amylose. Reaction R00292.
(3) From the substrate of step 1: D-Glucose 1-phosphate <=> ADP-glucose. ATP + D-Glucose 1-phosphate <=> Diphosphate + ADP-glucose (R00948, EC 2.7.7.27). Catalysed by glucose-1-phosphate adenylyltransferase: DGMP_05160, DGMP_05170, glgC (DGMP_05180).
(4) ADP-glucose <=> Amylose. ADP-glucose + Amylose <=> ADP + Amylose (R02421, EC 2.4.1.21). Catalysed by starch synthase: glgA2 (DGMP_00720).
(5) Amylose <=> Starch (R02110, EC 2.4.1.18). Catalysed by 1,4-alpha-glucan branching enzyme: glgB (DGMP_15870).

Lipoic acid biosynthesis, plants and bacteria, octanoyl-ACP => dihydrolipoyl-E2/H (module M00881, complete in this genome):
(1) Octanoyl-[acp] <=> [Lipoyl-carrier protein E2]-N6-octanoyl-L-lysine. Octanoyl-[acp] + Lipoyl-carrier protein E2 <=> [Lipoyl-carrier protein E2]-N6-octanoyl-L-lysine + Acyl-carrier protein (R12427, EC 2.3.1.181). Catalysed by lipoyl(octanoyl) transferase: DGMP_39650.
(2) [Lipoyl-carrier protein E2]-N6-octanoyl-L-lysine <=> Enzyme N6-(dihydrolipoyl)lysine. [Lipoyl-carrier protein E2]-N6-octanoyl-L-lysine + [Fe-S] cluster scaffold protein carrying a [4Fe-4S]2+ cluster + 2 S-Adenosyl-L-methionine + 2 Reduced [2Fe-2S] ferredoxin + 8 H+ <=> Enzyme N6-(dihydrolipoyl)lysine + [Fe-S] cluster scaffold protein + 2 Hydrogen sulfide + 4 Fe2+ + 2 L-Methionine + 2 5'-Deoxyadenosine + 2 Oxidized [2Fe-2S] ferredoxin (R12423, EC 2.8.1.8). Catalysed by lipoyl synthase: lipA1 (DGMP_39660).
(3) From the substrate of step 1: Octanoyl-[acp] <=> [Glycine cleavage system H]-N6-octanoyl-L-lysine. Octanoyl-[acp] + Glycine cleavage system H <=> [Glycine cleavage system H]-N6-octanoyl-L-lysine + Acyl-carrier protein (R12428, EC 2.3.1.181). Catalysed by lipoyl(octanoyl) transferase: DGMP_39650.
(4) [Glycine cleavage system H]-N6-octanoyl-L-lysine <=> Dihydrolipoylprotein. [Glycine cleavage system H]-N6-octanoyl-L-lysine + [Fe-S] cluster scaffold protein carrying a [4Fe-4S]2+ cluster + 2 S-Adenosyl-L-methionine + 2 Reduced [2Fe-2S] ferredoxin + 8 H+ <=> Dihydrolipoylprotein + [Fe-S] cluster scaffold protein + 2 Hydrogen sulfide + 4 Fe2+ + 2 L-Methionine + 2 5'-Deoxyadenosine + 2 Oxidized [2Fe-2S] ferredoxin (R12424, EC 2.8.1.8). Catalysed by lipoyl synthase: lipA1.

Proline metabolism (module M00972, complete in this genome):
(1) L-Ornithine <=> L-Glutamate 5-semialdehyde. L-Ornithine + 2-Oxoglutarate <=> L-Glutamate 5-semialdehyde + L-Glutamate (R00667, EC 2.6.1.13). Catalysed by ornithine--oxo-acid transaminase: DGMP_24680.
(2) L-Glutamate 5-semialdehyde <=> (S)-1-Pyrroline-5-carboxylate. L-Glutamate 5-semialdehyde <=> (S)-1-Pyrroline-5-carboxylate + H2O (R03314). Non-enzymatic.
(3) (S)-1-Pyrroline-5-carboxylate <=> L-Proline. L-Proline + NAD+ <=> (S)-1-Pyrroline-5-carboxylate + NADH + H+ (R01248, EC 1.5.1.2). Catalysed by pyrroline-5-carboxylate reductase: DGMP_33650. Alternatively: L-Proline + NADP+ <=> (S)-1-Pyrroline-5-carboxylate + NADPH + H+ (R01251, EC 1.5.1.2). Catalysed by pyrroline-5-carboxylate reductase: DGMP_33650.
(4) L-Proline <=> (S)-1-Pyrroline-5-carboxylate. L-Proline + Quinone <=> (S)-1-Pyrroline-5-carboxylate + Hydroquinone (R01253, EC 1.5.5.2). Catalysed by proline dehydrogenase: putA (DGMP_34360).

Serine biosynthesis, glycerate-3P => serine (module M00020, complete in this genome):
(1) 3-Phospho-D-glycerate <=> 3-Phosphonooxypyruvate. 3-Phospho-D-glycerate + NAD+ <=> 3-Phosphonooxypyruvate + NADH + H+ (R01513, EC 1.1.1.95). Catalysed by D-3-phosphoglycerate dehydrogenase / 2-oxoglutarate reductase: DGMP_08760, DGMP_19570.
(2) 3-Phosphonooxypyruvate <=> O-Phospho-L-serine. O-Phospho-L-serine + 2-Oxoglutarate <=> 3-Phosphonooxypyruvate + L-Glutamate (R04173, EC 2.6.1.52). Catalysed by phosphoserine aminotransferase: DGMP_14750.
(3) O-Phospho-L-serine <=> L-Serine. O-Phospho-L-serine + H2O <=> L-Serine + Orthophosphate (R00582, EC 3.1.3.3). Catalysed by phosphoserine phosphatase: DGMP_22130.

Proline biosynthesis, glutamate => proline (module M00015, complete in this genome):
(1) L-Glutamate <=> L-Glutamyl 5-phosphate. ATP + L-Glutamate <=> ADP + L-Glutamyl 5-phosphate (R00239, EC 2.7.2.11). Catalysed by glutamate 5-kinase: proB (DGMP_15500).
(2) L-Glutamyl 5-phosphate <=> L-Glutamate 5-semialdehyde. L-Glutamate 5-semialdehyde + Orthophosphate + NADP+ <=> L-Glutamyl 5-phosphate + NADPH + H+ (R03313, EC 1.2.1.41). Catalysed by glutamate-5-semialdehyde dehydrogenase: proA (DGMP_15490).
(3) L-Glutamate 5-semialdehyde <=> (S)-1-Pyrroline-5-carboxylate. L-Glutamate 5-semialdehyde <=> (S)-1-Pyrroline-5-carboxylate + H2O (R03314). Non-enzymatic.
(4) (S)-1-Pyrroline-5-carboxylate <=> L-Proline. Reaction R01251 (DGMP_33650), as in step 3 of module M00972.

Phosphatidylethanolamine (PE) biosynthesis, PA => PS => PE (module M00093, complete in this genome):
(1) Phosphatidate <=> CDP-diacylglycerol. CTP + Phosphatidate <=> Diphosphate + CDP-diacylglycerol (R01799, EC 2.7.7.41). Catalysed by phosphatidate cytidylyltransferase: cdsA (DGMP_05020).
(2) CDP-diacylglycerol <=> Phosphatidylserine. CDP-diacylglycerol + L-Serine <=> CMP + Phosphatidylserine (R01800, EC 2.7.8.8). Catalysed by CDP-diacylglycerol---serine O-phosphatidyltransferase: DGMP_24160.
(3) Phosphatidylserine <=> Phosphatidylethanolamine. Phosphatidylserine <=> Phosphatidylethanolamine + CO2 (R02055, EC 4.1.1.65). Catalysed by phosphatidylserine decarboxylase: psd (DGMP_11300).

Arginine biosynthesis, ornithine => arginine (module M00844, complete in this genome):
(1) Carbamoyl phosphate + L-Ornithine <=> L-Citrulline. Carbamoyl phosphate + L-Ornithine <=> Orthophosphate + L-Citrulline (R01398, EC 2.1.3.3). Catalysed by ornithine carbamoyltransferase: argF (DGMP_35730).
(2) L-Citrulline + L-Aspartate <=> N-(L-Arginino)succinate. ATP + L-Citrulline + L-Aspartate <=> AMP + Diphosphate + N-(L-Arginino)succinate (R01954, EC 6.3.4.5). Catalysed by argininosuccinate synthase: argG (DGMP_35740).
(3) N-(L-Arginino)succinate <=> L-Arginine + Fumarate. N-(L-Arginino)succinate <=> Fumarate + L-Arginine (R01086, EC 4.3.2.1). Catalysed by argininosuccinate lyase: argH (DGMP_35750).

GDP-Man biosynthesis, Fru-6P => GDP-Man (module M01000, complete in this genome):
(1) D-Fructose 6-phosphate <=> D-Mannose 6-phosphate. D-Mannose 6-phosphate <=> D-Fructose 6-phosphate (R00772, EC 5.3.1.8). Catalysed by mannose-1-phosphate guanylyltransferase / mannose-6-phosphate isomerase: manC (DGMP_01460).
(2) D-Mannose 6-phosphate <=> D-Mannose 1-phosphate (R01818, EC 5.4.2.8). Catalysed by phosphomannomutase: DGMP_01450.
(3) D-Mannose 1-phosphate <=> GDP-mannose. GTP + D-Mannose 1-phosphate <=> Diphosphate + GDP-mannose (R00885, EC 2.7.7.13). Catalysed by mannose-1-phosphate guanylyltransferase: DGMP_12310; mannose-1-phosphate guanylyltransferase / mannose-6-phosphate isomerase: manC.

Cysteine biosynthesis, serine => cysteine (module M00021, complete in this genome):
(1) L-Serine <=> O-Acetyl-L-serine. L-Serine + Acetyl-CoA <=> O-Acetyl-L-serine + CoA (R00586, EC 2.3.1.30). Catalysed by serine O-acetyltransferase: DGMP_01220, DGMP_24110.
(2) O-Acetyl-L-serine + Hydrogen sulfide <=> L-Cysteine. O-Acetyl-L-serine + Hydrogen sulfide <=> L-Cysteine + Acetate (R00897, EC 2.5.1.47). Catalysed by cysteine synthase: DGMP_24120.

Phosphate acetyltransferase-acetate kinase pathway, acetyl-CoA => acetate (module M00579, complete in this genome):
(1) Acetyl-CoA <=> Acetyl phosphate. Acetyl-CoA + Orthophosphate <=> CoA + Acetyl phosphate (R00230, EC 2.3.1.8). Catalysed by phosphate acetyltransferase: pta (DGMP_36410).
(2) Acetyl phosphate <=> Acetate. ATP + Acetate <=> ADP + Acetyl phosphate (R00315, EC 2.7.2.1). Catalysed by acetate kinase: ackA (DGMP_17970).

GDP-L-Fuc biosynthesis, GDP-Man => GDP-L-Fuc (module M01016, complete in this genome):
(1) GDP-mannose <=> GDP-4-dehydro-6-deoxy-D-mannose. GDP-mannose <=> GDP-4-dehydro-6-deoxy-D-mannose + H2O (R00888, EC 4.2.1.47). Catalysed by GDPmannose 4,6-dehydratase: gmd (DGMP_07650).
(2) GDP-4-dehydro-6-deoxy-D-mannose <=> GDP-L-fucose. GDP-L-fucose + NADP+ <=> GDP-4-dehydro-6-deoxy-D-mannose + NADPH + H+ (R05692, EC 1.1.1.271). Catalysed by GDP-L-fucose synthase: fcl (DGMP_07670).

Reductive citrate cycle (Arnon-Buchanan cycle) (module M00173, partly present):
(1) Acetyl-CoA <=> Pyruvate. Reaction R01196 (porA_1, porA_2, DGMP_04080, DGMP_23560, DGMP_23540, DGMP_04050, DGMP_09630, DGMP_29040, DGMP_34380, DGMP_09640, DGMP_29050, korB, DGMP_23530, por), as in the alternative to steps 1-3 of module M00307. Alternatively: Reaction R10866 (por), as in the alternative to steps 1-3 of module M00307.
(2) Pyruvate <=> Phosphoenolpyruvate. ATP + Pyruvate + H2O <=> AMP + Phosphoenolpyruvate + Orthophosphate (R00199, EC 2.7.9.2). Catalysed by pyruvate, water dikinase: DGMP_27770, DGMP_27790, DGMP_27800, DGMP_31910. Alternatively: ATP + Pyruvate + Orthophosphate <=> AMP + Phosphoenolpyruvate + Diphosphate (R00206, EC 2.7.9.1). Catalysed by pyruvate, orthophosphate dikinase: DGMP_00740.
(3) Phosphoenolpyruvate <=> Oxaloacetate. Reaction R00345.
  Alternative to steps 2-3: Pyruvate <=> Oxaloacetate. ATP + Pyruvate + HCO3- <=> ADP + Orthophosphate + Oxaloacetate (R00344, EC 6.4.1.1). Catalysed by pyruvate carboxylase subunit A: accC2 (DGMP_25910); pyruvate carboxylase subunit B: DGMP_10790, DGMP_25890, pycB (DGMP_33550).
(4) Oxaloacetate <=> (S)-Malate. Reaction R00342 (mdh), as in step 10 of module M00009.
(5) (S)-Malate <=> Fumarate. Reaction R01082 (fumB, fumC), as in step 9 of module M00009.
(6) Fumarate <=> Succinate. Reaction R02164 (sdhA, DGMP_14690, frdC), as in step 8 of module M00009.
(7) Succinate <=> Succinyl-CoA. Reaction R00405 (sucD, sucC), as in step 7 of module M00009.
(8) Succinyl-CoA <=> 2-Oxoglutarate. Reaction R01197 (DGMP_09630, DGMP_29040, DGMP_34380, DGMP_09640, DGMP_29050, korB, DGMP_34370, korC), as in the alternative to steps 4-5 of module M00009.
(9) 2-Oxoglutarate <=> Isocitrate. Reaction R00267 (DGMP_01760), as in step 3 of module M00009.
(10) Isocitrate <=> cis-Aconitate. Reaction R01900 (acnB, acoA), as in step 2 of module M00009.
(11) cis-Aconitate <=> Citrate. Reaction R01325 (acnB, acoA), as in step 2 of module M00009.
(12) Citrate <=> (3S)-Citryl-CoA. Reaction R01322.
(13) (3S)-Citryl-CoA <=> Oxaloacetate + Acetyl-CoA. Reaction R00354.

Cobalamin biosynthesis, anaerobic, uroporphyrinogen III => sirohydrochlorin => cobyrinate a,c-diamide (module M00924, partly present):
(1) Uroporphyrinogen III <=> Precorrin 2. 2 S-Adenosyl-L-methionine + Uroporphyrinogen III <=> 2 S-Adenosyl-L-homocysteine + Precorrin 2 (R03194, EC 2.1.1.107). Catalysed by uroporphyrinogen III methyltransferase / synthase: DGMP_28260.
(2) Precorrin 2 <=> Sirohydrochlorin. Precorrin 2 + NAD+ <=> Sirohydrochlorin + NADH + H+ (R03947, EC 1.3.1.76). Catalysed by precorrin-2 dehydrogenase: cysG (DGMP_25140).
(3) Sirohydrochlorin <=> Cobalt-sirohydrochlorin. Sirohydrochlorin + Cobalt ion <=> Cobalt-sirohydrochlorin + 2 H+ (R05807, EC 4.99.1.3). Catalysed by sirohydrochlorin cobaltochelatase: DGMP_11940, DGMP_36310.
(4) Cobalt-sirohydrochlorin <=> Cobalt-factor III. Cobalt-sirohydrochlorin + S-Adenosyl-L-methionine <=> Cobalt-factor III + S-Adenosyl-L-homocysteine (R05808, EC 2.1.1.151). Catalysed by precorrin-2/cobalt-factor-2 C20-methyltransferase: cbiL (DGMP_11930).
(5) Cobalt-factor III <=> Cobalt-precorrin 4. S-Adenosyl-L-methionine + Cobalt-factor III + Reduced acceptor <=> S-Adenosyl-L-homocysteine + Cobalt-precorrin 4 + Acceptor (R11580, EC 2.1.1.272). Catalysed by precorrin-3B C17-methyltransferase / cobalt-factor III methyltransferase: DGMP_11820.
(6) Cobalt-precorrin 4 <=> Cobalt-precorrin 5A. Cobalt-precorrin 4 + S-Adenosyl-L-methionine <=> Cobalt-precorrin 5A + S-Adenosyl-L-homocysteine (R05810, EC 2.1.1.271). Catalysed by precorrin-4/cobalt-precorrin-4 C11-methyltransferase: DGMP_11840.
(7) Cobalt-precorrin 5A <=> Cobalt-precorrin 5B. Cobalt-precorrin 5A + H2O <=> Cobalt-precorrin 5B + Acetaldehyde (R07772, EC 3.7.1.12). Catalysed by cobalt-precorrin 5A hydrolase: cbiG (DGMP_11830).
(8) Cobalt-precorrin 5B <=> Cobalt-precorrin 6. Cobalt-precorrin 5B + S-Adenosyl-L-methionine <=> Cobalt-precorrin 6 + S-Adenosyl-L-homocysteine (R07773, EC 2.1.1.195). Catalysed by cobalt-precorrin-5B (C1)-methyltransferase: cbiD (DGMP_11860).
(9) Cobalt-precorrin 6 <=> Cobalt-dihydro-precorrin 6. Reaction R05812.
(10) Cobalt-dihydro-precorrin 6 <=> Cobalt-precorrin 7. Cobalt-dihydro-precorrin 6 + S-Adenosyl-L-methionine <=> Cobalt-precorrin 7 + S-Adenosyl-L-homocysteine + CO2 (R07774, EC 2.1.1.196). Catalysed by precorrin-6B C5,15-methyltransferase / cobalt-precorrin-6B C5,C15-methyltransferase: DGMP_11850.
(11) Cobalt-precorrin 7 <=> Cobalt-precorrin 8. Cobalt-precorrin 7 + S-Adenosyl-L-methionine <=> Cobalt-precorrin 8 + S-Adenosyl-L-homocysteine (R07775, EC 2.1.1.289). Catalysed by precorrin-6B C5,15-methyltransferase / cobalt-precorrin-6B C5,C15-methyltransferase: DGMP_11850.
(12) Cobalt-precorrin 8 <=> Cobyrinate (R05814, EC 5.4.99.60). Catalysed by precorrin-8X/cobalt-precorrin-8 methylmutase: cbiC (DGMP_11870).
(13) Cobyrinate <=> Cob(II)yrinate a,c diamide. Cobyrinate + 2 L-Glutamine + 2 ATP + 2 H2O <=> Cob(II)yrinate a,c diamide + 2 L-Glutamate + 2 ADP + 2 Orthophosphate (R05815, EC 6.3.5.11). Catalysed by cobyrinic acid a,c-diamide synthase: cobB (DGMP_08460), cbiA (DGMP_11880).

Tetrahydrofolate biosynthesis, GTP => THF (module M00126, partly present):
(1) GTP <=> Formamidopyrimidine nucleoside triphosphate. GTP + H2O <=> Formamidopyrimidine nucleoside triphosphate (R00428, EC 3.5.4.16). Catalysed by GTP cyclohydrolase IB: folE2_1 (DGMP_09890), folE2_2 (DGMP_16680).
(2) Formamidopyrimidine nucleoside triphosphate <=> 2,5-Diaminopyrimidine nucleoside triphosphate. Formamidopyrimidine nucleoside triphosphate + H2O <=> 2,5-Diaminopyrimidine nucleoside triphosphate + Formate (R05046, EC 3.5.4.16). Catalysed by GTP cyclohydrolase IB: folE2_1, folE2_2.
(3) 2,5-Diaminopyrimidine nucleoside triphosphate <=> 2,5-Diamino-6-(5'-triphosphoryl-3',4'-trihydroxy-2'-oxopentyl)-amino-4-oxopyrimidine (R05048, EC 3.5.4.16). Catalysed by GTP cyclohydrolase IB: folE2_1, folE2_2.
(4) 2,5-Diamino-6-(5'-triphosphoryl-3',4'-trihydroxy-2'-oxopentyl)-amino-4-oxopyrimidine <=> 7,8-Dihydroneopterin 3'-triphosphate. 7,8-Dihydroneopterin 3'-triphosphate + H2O <=> 2,5-Diamino-6-(5'-triphosphoryl-3',4'-trihydroxy-2'-oxopentyl)-amino-4-oxopyrimidine (R04639, EC 3.5.4.16). Catalysed by GTP cyclohydrolase IB: folE2_1, folE2_2.
(5) 7,8-Dihydroneopterin 3'-triphosphate <=> Dihydroneopterin phosphate. Reaction R04638.
(6) Dihydroneopterin phosphate <=> 7,8-Dihydroneopterin. Reaction R04621.
(7) 7,8-Dihydroneopterin <=> 6-(Hydroxymethyl)-7,8-dihydropterin. Reaction R03504.
(8) 6-(Hydroxymethyl)-7,8-dihydropterin <=> 6-Hydroxymethyl-7,8-dihydropterin diphosphate. ATP + 6-(Hydroxymethyl)-7,8-dihydropterin <=> AMP + 6-Hydroxymethyl-7,8-dihydropterin diphosphate (R03503, EC 2.7.6.3). Catalysed by 2-amino-4-hydroxy-6-hydroxymethyldihydropteridine diphosphokinase: DGMP_35800.
(9) From the product of step 7: 6-(Hydroxymethyl)-7,8-dihydropterin <=> Dihydropteroate. 6-(Hydroxymethyl)-7,8-dihydropterin + 4-Aminobenzoate <=> Dihydropteroate + H2O (R03066, EC 2.5.1.15). Catalysed by dihydropteroate synthase: DGMP_25950.
(10) From the product of step 8: 6-Hydroxymethyl-7,8-dihydropterin diphosphate <=> Dihydropteroate. 6-Hydroxymethyl-7,8-dihydropterin diphosphate + 4-Aminobenzoate <=> Diphosphate + Dihydropteroate (R03067, EC 2.5.1.15). Catalysed by dihydropteroate synthase: DGMP_25950.
(11) Dihydropteroate <=> Dihydrofolate. ATP + Dihydropteroate + L-Glutamate <=> ADP + Orthophosphate + Dihydrofolate (R02237, EC 6.3.2.12, 6.3.2.17). Catalysed by dihydrofolate synthase / folylpolyglutamate synthase: folC (DGMP_07410).
